Transport reactions in Homo sapiens (part 13 of 23)
Subsystem of blankName (saracardoso/Metabolic_Models), a genome-scale metabolic model of Homo sapiens. It holds 4034 reactions and 586 genes.

1992. MAR07708
   glyoxalate [cytosol] ⇌ glyoxalate [mitochondria]
   MetaNetX MNXR100306

1993. MAR07757
   succinyl-CoA [cytosol] + H+ [inner mitochondria] → H+ [mitochondria] + succinyl-CoA [mitochondria]
   Genes: DBI

1994. MAR07769
   SAH [cytosol] + SAM [mitochondria] ⇌ SAH [mitochondria] + SAM [cytosol]
   Genes: SLC25A26
   Evidence: PMID 14674884
   MetaNetX MNXR95811

1995. MAR07833
   ATP [mitochondria] + dTTP [cytosol] → ATP [cytosol] + dTTP [mitochondria]
   Genes: SLC25A19
   MetaNetX MNXR97657 Closed in the default model.

1996. MAR07834
   ADP [mitochondria] + dTTP [cytosol] → ADP [cytosol] + dTTP [mitochondria]
   Genes: SLC25A19
   MetaNetX MNXR97658 Closed in the default model.

1997. MAR07845
   ADP [mitochondria] + dCTP [cytosol] → ADP [cytosol] + dCTP [mitochondria]
   Genes: SLC25A19
   MetaNetX MNXR97668 Closed in the default model.

1998. MAR07846
   ATP [mitochondria] + dCTP [cytosol] → ATP [cytosol] + dCTP [mitochondria]
   Genes: SLC25A19
   MetaNetX MNXR97669 Closed in the default model.

1999. MAR07914
   10-formyl-THF-glu(5) [mitochondria] → 10-formyl-THF-glu(5) [cytosol]
   MetaNetX MNXR94668 Closed in the default model.

2000. MAR07915
   10-formyl-THF-glu(5) [cytosol] → 10-formyl-THF-glu(5) [lysosome]
   MetaNetX MNXR94668 Closed in the default model.

2001. MAR07917
   10-formyl-THF-glu(6) [mitochondria] → 10-formyl-THF-glu(6) [cytosol]
   MetaNetX MNXR94669 Closed in the default model.

2002. MAR07918
   10-formyl-THF-glu(6) [cytosol] → 10-formyl-THF-glu(6) [lysosome]
   MetaNetX MNXR94669 Closed in the default model.

2003. MAR07923
   10-formyl-THF-glu(7) [mitochondria] → 10-formyl-THF-glu(7) [cytosol]
   MetaNetX MNXR94670

2004. MAR07924
   10-formyl-THF-glu(7) [cytosol] → 10-formyl-THF-glu(7) [lysosome]
   MetaNetX MNXR94670

2005. MAR07995
   vitamin D2 [cytosol] ⇌ vitamin D2 [mitochondria]
   MetaNetX MNXR105201

2006. MAR07998
   25-hydroxyvitamin D2 [cytosol] ⇌ 25-hydroxyvitamin D2 [mitochondria]

2007. MAR08000
   (24R)-24,25-dihydroxycalciol [mitochondria] → (24R)-24,25-dihydroxycalciol [cytosol] Closed in the default model.

2008. MAR08007
   (24R)-24,25-dihydroxycalciol [cytosol] → (24R)-24,25-dihydroxycalciol [extracellular] Closed in the default model.

2009. MAR08001
   24R,25-dihyoxyvitamin D2 [mitochondria] → 24R,25-dihyoxyvitamin D2 [cytosol]

2010. MAR08002
   24R,25-dihyoxyvitamin D2 [cytosol] → 24R,25-dihyoxyvitamin D2 [extracellular]

2011. MAR08009
   calcidiol [cytosol] ⇌ calcidiol [mitochondria]

2012. MAR08089
   L-3-amino-isobutanoate [mitochondria] → L-3-amino-isobutanoate [cytosol]
   Genes: ABAT

2013. MAR08090
   L-3-amino-isobutanoate [cytosol] → L-3-amino-isobutanoate [extracellular]
   MetaNetX MNXR94853 Closed in the default model.

2014. 3-Amino-Isobutyrate Transport, Sodium Symport (MAR11571)
   L-3-amino-isobutanoate [extracellular] + 2 Na+ [extracellular] → L-3-amino-isobutanoate [cytosol] + 2 Na+ [cytosol]
   Evidence: PMID 21501141, 15058382, 18195088 Closed in the default model.

2015. 3-Amino-Isobutyrate Transport, Proton Symport (MAR11646)
   H+ [extracellular] + L-3-amino-isobutanoate [extracellular] ⇌ H+ [cytosol] + L-3-amino-isobutanoate [cytosol]
   Evidence: PMID 21501141, 15058382, 18195088

2016. MAR08120
   pentaglutamyl-folate(THF) [mitochondria] → pentaglutamyl-folate(THF) [cytosol]
   MetaNetX MNXR95093 Closed in the default model.

2017. MAR08119
   pentaglutamyl-folate(THF) [cytosol] → pentaglutamyl-folate(THF) [lysosome]
   MetaNetX MNXR95093 Closed in the default model.

2018. MAR08122
   hexaglutamyl-folate(DHF) [mitochondria] → hexaglutamyl-folate(DHF) [cytosol]
   MetaNetX MNXR95096 Closed in the default model.

2019. MAR08121
   hexaglutamyl-folate(DHF) [cytosol] → hexaglutamyl-folate(DHF) [lysosome]
   MetaNetX MNXR95096 Closed in the default model.

2020. MAR08124
   hexaglutamyl-folate(THF) [mitochondria] → hexaglutamyl-folate(THF) [cytosol]
   MetaNetX MNXR95105 Closed in the default model.

2021. MAR08123
   hexaglutamyl-folate(THF) [cytosol] → hexaglutamyl-folate(THF) [lysosome]
   MetaNetX MNXR95105 Closed in the default model.

2022. MAR08126
   heptaglutamyl-folate(DHF) [mitochondria] → heptaglutamyl-folate(DHF) [cytosol]
   MetaNetX MNXR95109

2023. MAR08125
   heptaglutamyl-folate(DHF) [cytosol] → heptaglutamyl-folate(DHF) [lysosome]
   MetaNetX MNXR95109

2024. MAR08128
   heptaglutamyl-folate(THF) [mitochondria] → heptaglutamyl-folate(THF) [cytosol]
   MetaNetX MNXR95112

2025. MAR08127
   heptaglutamyl-folate(THF) [cytosol] → heptaglutamyl-folate(THF) [lysosome]
   MetaNetX MNXR95112

2026. MAR08356
   acetaldehyde [cytosol] → acetaldehyde [mitochondria]
   MetaNetX MNXR95212 Closed in the default model.

2027. MAR08411
   O2- [cytosol] → O2- [mitochondria]
   MetaNetX MNXR102089 Closed in the default model.

2028. MAR08505
   lactaldehyde [cytosol] → lactaldehyde [mitochondria] Closed in the default model.

2029. MAR08510
   (R)-S-lactoylglutathione [cytosol] ⇌ (R)-S-lactoylglutathione [mitochondria]

2030. MAR08562
   indole-3-acetaldehyde [cytosol] → indole-3-acetaldehyde [mitochondria] Closed in the default model.

2031. MAR08614
   cob(II)alamin [cytosol] → cob(II)alamin [mitochondria]
   Genes: MMAA
   MetaNetX MNXR96476

2032. MAR08627
   N-acetyl-L-aspartate [mitochondria] → N-acetyl-L-aspartate [cytosol]
   MetaNetX MNXR101807 Closed in the default model.

2033. Transport of N-Acetyl-L-Aspartate (MAR10390)
   3 Na+ [cytosol] + N-acetyl-L-aspartate [cytosol] → 3 Na+ [extracellular] + N-acetyl-L-aspartate [extracellular]
   Evidence: PMID 15836629 Closed in the default model.

2034. MAR08680
   corticosterone [cytosol] → corticosterone [mitochondria]
   MetaNetX MNXR96918 Closed in the default model.

2035. MAR08776
   hydroxypyruvate [cytosol] → hydroxypyruvate [mitochondria] Closed in the default model.

2036. MAR08848
   thiocyanate [mitochondria] → thiocyanate [cytosol]
   MetaNetX MNXR104749 Closed in the default model.

2037. MAR06514
   thiocyanate [cytosol] ⇌ thiocyanate [extracellular]

2038. MAR09174
   itaconate [cytosol] → itaconate [mitochondria] Closed in the default model.

2039. MAR09194
   agmatine [cytosol] → agmatine [mitochondria] Closed in the default model.

2040. MAR09675
   glycolate [mitochondria] ⇌ glycolate [cytosol]
   Rhea 29450, 29447

2041. MAR07705
   glycolate [cytosol] → glycolate [peroxisome]
   MetaNetX MNXR100333 Closed in the default model.

2042. Diffusion of Glycolate (MAR10360)
   glycolate [cytosol] ⇌ glycolate [extracellular]
   Rhea 29450, 29447; MetaNetX MNXR100333

2043. MAR09676
   indoleacetate [mitochondria] → indoleacetate [cytosol] Closed in the default model.

2044. Transport of Indole-3-Acetate (MAR10378)
   indoleacetate [cytosol] ⇌ indoleacetate [extracellular]

2045. MAR09677
   L-1-pyrroline-3-hydroxy-5-carboxylate [mitochondria] → L-1-pyrroline-3-hydroxy-5-carboxylate [cytosol] Closed in the default model.

2046. MAR01135
   20-COOH-LTB4 [cytosol] ⇌ 20-COOH-LTB4 [peroxisome]

2047. MAR01144
   5-oxo-6-trans-LTB4 [cytosol] ⇌ 5-oxo-6-trans-LTB4 [peroxisome]

2048. MAR01172
   3-oxo-10(R)-hydroxy-octadeca-(6E,8E,12Z)-trienoate [cytosol] ⇌ 3-oxo-10(R)-hydroxy-octadeca-(6E,8E,12Z)-trienoate [peroxisome]

2049. MAR01188
   5-oxo-(6E)-12-epi-LTB4 [cytosol] ⇌ 5-oxo-(6E)-12-epi-LTB4 [peroxisome]

2050. MAR01214
   3-oxo-10(S)-hydroxy-octadeca-(6E,8E,12Z)-trienoate [cytosol] ⇌ 3-oxo-10(S)-hydroxy-octadeca-(6E,8E,12Z)-trienoate [peroxisome]

2051. MAR01242
   20-COOH-10,11-dihydro-LTB4 [cytosol] → 20-COOH-10,11-dihydro-LTB4 [peroxisome] Closed in the default model.

2052. MAR01268
   10,11-dihydro-LTB4-CoA [cytosol] → 10,11-dihydro-LTB4-CoA [peroxisome] Closed in the default model.

2053. MAR01283
   10,11-dihydro-12-epi-LTB4 [cytosol] ⇌ 10,11-dihydro-12-epi-LTB4 [peroxisome]

2054. MAR01443
   (R)-mevalonate [cytosol] ⇌ (R)-mevalonate [peroxisome]
   Genes: SLC16A1
   Evidence: PMID 17180682
   MetaNetX MNXR105406

2055. MAR02067
   estrone-2,3-quinone [cytosol] → estrone-2,3-quinone [peroxisome] Closed in the default model.

2056. MAR02082
   estrone-3,4-quinone [cytosol] → estrone-3,4-quinone [peroxisome] Closed in the default model.

2057. MAR02093
   17beta-estradiol-3,4-quinone [cytosol] → 17beta-estradiol-3,4-quinone [peroxisome] Closed in the default model.

2058. MAR02104
   17beta-estradiol-2,3-quinone [cytosol] → 17beta-estradiol-2,3-quinone [peroxisome] Closed in the default model.

2059. MAR02407
   (6Z,9Z,12Z,15Z,18Z)-tetracosapentaenoyl-CoA [cytosol] ⇌ (6Z,9Z,12Z,15Z,18Z)-tetracosapentaenoyl-CoA [peroxisome]
   Genes: ABCD1

2060. MAR02509
   (6Z,9Z,12Z,15Z,18Z,21Z)-tetracosahexaenoyl-CoA [cytosol] ⇌ (6Z,9Z,12Z,15Z,18Z,21Z)-tetracosahexaenoyl-CoA [peroxisome]
   Genes: ABCD1

2061. MAR02547
   5-oxo-EPE [cytosol] ⇌ 5-oxo-EPE [peroxisome]

2062. MAR03008
   ATP [cytosol] + H2O [cytosol] + propanoyl-CoA [cytosol] → ADP [cytosol] + H+ [cytosol] + Pi [cytosol] + propanoyl-CoA [peroxisome]
   Genes: IDH3G or PDZD4 or ABCD1 or SLC6A8 or PNCK or DUSP9 or SSR4 or SRPK3 or BCAP31 or PLXNB3 or L1CAM
   Evidence: PMID 18619829
   MetaNetX MNXR106312 Closed in the default model.

2063. MAR03017
   (13Z)-eicosenoyl-CoA [cytosol] + ATP [cytosol] + H2O [cytosol] → (13Z)-eicosenoyl-CoA [peroxisome] + ADP [cytosol] + H+ [cytosol] + Pi [cytosol]
   Genes: IDH3G or PDZD4 or ABCD1 or SLC6A8 or PNCK or DUSP9 or SSR4 or SRPK3 or BCAP31 or PLXNB3 or L1CAM
   Evidence: PMID 18619829

2064. MAR03018
   tricosanoyl-CoA [cytosol] → tricosanoyl-CoA [peroxisome]
   Genes: ABCD1 Closed in the default model.

2065. MAR03020
   (15Z)-tetracosenoyl-CoA [cytosol] → (15Z)-tetracosenoyl-CoA [peroxisome]
   Genes: ABCD1

2066. MAR03021
   12,15,18,21-tetracosatetraenoyl-CoA [cytosol] → 12,15,18,21-tetracosatetraenoyl-CoA [peroxisome]
   Genes: ABCD1 Closed in the default model.

2067. MAR03022
   hexacosanoyl-CoA [cytosol] ⇌ hexacosanoyl-CoA [peroxisome]
   Genes: ABCD1
   Evidence: PMID 18757502
   MetaNetX MNXR124347

2068. MAR03023
   hexacosenoyl-CoA [cytosol] → hexacosenoyl-CoA [peroxisome]
   Genes: ABCD1

2069. MAR03024
   (9Z,12Z,15Z,18Z,21Z)-tetracosapentaenoyl-CoA [cytosol] ⇌ (9Z,12Z,15Z,18Z,21Z)-tetracosapentaenoyl-CoA [peroxisome]
   Genes: ABCD1

2070. MAR03025
   (9Z,12Z,15Z,18Z)-tetracosatetraenoyl-CoA [cytosol] ⇌ (9Z,12Z,15Z,18Z)-tetracosatetraenoyl-CoA [peroxisome]
   Genes: ABCD1

2071. MAR03473
   AMP [peroxisome] + ATP [cytosol] → AMP [cytosol] + ATP [peroxisome]
   Genes: SLC25A17
   Evidence: PMID 16756494, 9874197, 12445829, 14598172, 18406340, 9759482
   MetaNetX MNXR96124

2072. MAR03947
   H2O2 [cytosol] → H2O2 [peroxisome]
   MetaNetX MNXR98640 Closed in the default model.

2073. MAR03948
   isopentenyl-pPP [cytosol] ⇌ isopentenyl-pPP [peroxisome]

2074. MAR04469
   hydroxypyruvate [cytosol] → hydroxypyruvate [peroxisome]
   MetaNetX MNXR100702 Closed in the default model.

2075. MAR04890
   H2O [cytosol] → H2O [peroxisome]
   Evidence: PMID 3888072, 4684694
   Rhea 29670, 29667; MetaNetX MNXR98641 Closed in the default model.

2076. MAR04900
   O2 [cytosol] ⇌ O2 [peroxisome]
   MetaNetX MNXR102090

2077. MAR04908
   ADP [cytosol] + ATP [peroxisome] ⇌ ADP [peroxisome] + ATP [cytosol]
   Genes: NME1-NME2 or NME3 or NME4 or NME5 or NME7 or AK9 or NME6 or NME1 or NME2
   Evidence: PMID 1459, 18406340, 8132483, 14598172
   Rhea 35002, 34999; KEGG R00124; MetaNetX MNXR96123

2078. MAR04915
   CoA [cytosol] → CoA [peroxisome]
   Evidence: PMID 14598172
   MetaNetX MNXR96815 Closed in the default model.

2079. MAR04924
   CO2 [cytosol] ⇌ CO2 [peroxisome]
   Evidence: PMID 3888072, 911815
   MetaNetX MNXR96810

2080. MAR04945
   formyl-CoA [cytosol] ⇌ formyl-CoA [peroxisome]
   Evidence: PMID 11300510, 16171773, 18288723, 3768436, 911815

2081. MAR05344
   H+ [cytosol] + Pi [cytosol] ⇌ H+ [peroxisome] + Pi [peroxisome]
   Evidence: PMID 8691743
   Rhea 29942, 29939; MetaNetX MNXR102871

2082. MAR05346
   PPi [cytosol] ⇌ PPi [peroxisome]
   Evidence: PMID 3031070, 6253473
   MetaNetX MNXR103112

2083. MAR05362
   propanoyl-CoA [cytosol] → propanoyl-CoA [peroxisome]
   MetaNetX MNXR103102 Closed in the default model.

2084. MAR05453
   Na+ [cytosol] → Na+ [peroxisome]
   MetaNetX MNXR101804 Closed in the default model.

2085. MAR07590
   acylglycerone-phosphate [cytosol] ⇌ acylglycerone-phosphate [peroxisome]
   MetaNetX MNXR95448

2086. MAR07596
   alkyl-glycerone-3-phosphate [cytosol] ⇌ alkyl-glycerone-3-phosphate [peroxisome]
   MetaNetX MNXR95616

2087. MAR07707
   glyoxalate [cytosol] → glyoxalate [peroxisome]
   MetaNetX MNXR100306 Closed in the default model.

2088. MAR07771
   NAD+ [peroxisome] → NAD+ [cytosol]
   MetaNetX MNXR101881 Closed in the default model.

2089. MAR07775
   NADH [cytosol] → NADH [peroxisome]
   MetaNetX MNXR101881 Closed in the default model.

2090. MAR07777
   NADP+ [peroxisome] → NADP+ [cytosol]
   MetaNetX MNXR101896

2091. MAR07779
   NADPH [cytosol] → NADPH [peroxisome]
   MetaNetX MNXR101894

2092. MAR07782
   ADP [cytosol] → ADP [peroxisome]
   MetaNetX MNXR95484 Closed in the default model.

2093. MAR07783
   AMP [cytosol] → AMP [peroxisome]
   MetaNetX MNXR95830 Closed in the default model.

2094. MAR07785
   ATP [cytosol] → ATP [peroxisome]
   MetaNetX MNXR96140 Closed in the default model.

2095. MAR07788
   FADH2 [cytosol] → FADH2 [peroxisome]
   MetaNetX MNXR99212 Closed in the default model.

2096. MAR07790
   FAD [cytosol] → FAD [peroxisome]
   MetaNetX MNXR99217 Closed in the default model.

2097. MAR08020
   1-piperideine-6-carboxylate [cytosol] → 1-piperideine-6-carboxylate [peroxisome]
   MetaNetX MNXR104832 Closed in the default model.

2098. MAR08359
   acetaldehyde [cytosol] ⇌ acetaldehyde [peroxisome]
   MetaNetX MNXR95212

2099. MAR08414
   O2- [cytosol] ⇌ O2- [peroxisome]
   MetaNetX MNXR102089

2100. MAR08754
   hypoxanthine [cytosol] → hypoxanthine [peroxisome]
   MetaNetX MNXR100749 Closed in the default model.

2101. MAR08756
   ethanol [cytosol] ⇌ ethanol [peroxisome]
   Rhea 35270, 35267

2102. MAR08860
   urate [peroxisome] → urate [cytosol]
   MetaNetX MNXR105145 Closed in the default model.

2103. MAR08926
   NH3 [cytosol] ⇌ NH3 [peroxisome]
   MetaNetX MNXR101950

2104. MAR09181
   D-arginine [cytosol] ⇌ D-arginine [peroxisome]

2105. MAR09680
   OAA [peroxisome] ⇌ OAA [cytosol]

2106. Transport of Oxaloacetate, Proton Symport (MAR10392)
   H+ [cytosol] + OAA [cytosol] → H+ [extracellular] + OAA [extracellular]
   Evidence: PMID 10722937
   MetaNetX MNXR102100 Closed in the default model.

2107. MAR01090
   acetyl-CoA [cytosol] ⇌ acetyl-CoA [nucleus]
   MetaNetX MNXR95223

2108. MAR01095
   H+ [cytosol] ⇌ H+ [nucleus]
   Rhea 34982, 34979

2109. MAR04274
   deamido-NAD [cytosol] → deamido-NAD [nucleus]
   MetaNetX MNXR97625 Closed in the default model.

2110. MAR04277
   NH3 [cytosol] → NH3 [nucleus]
   MetaNetX MNXR101950 Closed in the default model.

2111. MAR04535
   CMP-N-acetylneuraminate [cytosol] ⇌ CMP-N-acetylneuraminate [nucleus]
   Genes: SLC35A1
   MetaNetX MNXR96802

2112. MAR04893
   H2O [cytosol] ⇌ H2O [nucleus]
   Rhea 29670, 29667; MetaNetX MNXR98641

2113. MAR04904
   O2 [cytosol] ⇌ O2 [nucleus]

2114. MAR04916
   CoA [cytosol] ⇌ CoA [nucleus]
   Evidence: PMID 14598172

2115. MAR05422
   PPi [cytosol] → PPi [nucleus]
   MetaNetX MNXR103112 Closed in the default model.

2116. MAR05423
   CTP [cytosol] ⇌ CTP [nucleus]
   MetaNetX MNXR96946

2117. MAR06617
   thioredoxin [cytosol] ⇌ thioredoxin [nucleus]

2118. MAR06619
   oxidized thioredoxin [cytosol] ⇌ oxidized thioredoxin [nucleus]

2119. MAR07653
   5-pp-inspP5 [cytosol] → 5-pp-inspP5 [nucleus]
   MetaNetX MNXR103117 Closed in the default model.

2120. MAR07664
   biocytin [cytosol] ⇌ biocytin [nucleus]
   MetaNetX MNXR96263

2121. MAR07712
   AMP [cytosol] → AMP [nucleus] Closed in the default model.

2122. MAR07763
   H2O2 [cytosol] ⇌ H2O2 [nucleus]
   MetaNetX MNXR98640

2123. MAR07764
   Pi [cytosol] ⇌ Pi [nucleus]
   Rhea 32826, 32823; MetaNetX MNXR102871

2124. MAR07765
   SAM [cytosol] ⇌ SAM [nucleus]
   MetaNetX MNXR95809

2125. MAR07767
   SAH [cytosol] ⇌ SAH [nucleus]
   MetaNetX MNXR95626

2126. MAR07773
   NAD+ [cytosol] → NAD+ [nucleus]
   MetaNetX MNXR101900 Closed in the default model.

2127. MAR07786
   ATP [cytosol] → ATP [nucleus]
   MetaNetX MNXR96140 Closed in the default model.

2128. MAR07792
   GTP [cytosol] ⇌ GTP [nucleus]
   MetaNetX MNXR100462

2129. MAR07795
   ITP [cytosol] → ITP [nucleus]
   MetaNetX MNXR100893 Closed in the default model.

2130. MAR07796
   UTP [cytosol] ⇌ UTP [nucleus]
   Genes: (NUP160 and NUP133 and NUP37 and NUP98 and NUP107 and NUP43 and NUP85) or NUP50 or NUP188 or NUP93 or NUP88 or NUP155 or NUP153 or NUP214 or NUP210 or NUP42 or NUP54 or NUP58 or NUP210L or RANBP2 or NUP205 or NUP35 or NUP62CL or NUP62 or LENG9

2131. MAR07855
   dITP [cytosol] → dITP [nucleus]
   MetaNetX MNXR97482 Closed in the default model.

2132. MAR07857
   dTTP [cytosol] → dTTP [nucleus]
   MetaNetX MNXR97810 Closed in the default model.

2133. MAR07860
   dCTP [cytosol] ⇌ dCTP [nucleus]
   MetaNetX MNXR97205

2134. MAR07877
   dIDP [cytosol] → dIDP [nucleus]
   MetaNetX MNXR97458 Closed in the default model.

2135. MAR08024
   [protein]-L-lysine [cytosol] → [protein]-L-lysine [nucleus]
   MetaNetX MNXR102489 Closed in the default model.

2136. MAR08028
   [protein]-N6,N6,N6-trimethyl-L-lysine [nucleus] → [protein]-N6,N6,N6-trimethyl-L-lysine [endoplasmic reticulum]
   MetaNetX MNXR102039

2137. MAR08082
   cGMP [cytosol] → cGMP [nucleus]
   MetaNetX MNXR94849 Closed in the default model.

2138. MAR08412
   O2- [cytosol] ⇌ O2- [nucleus]
   MetaNetX MNXR102089

2139. MAR08639
   DNA [cytosol] ⇌ DNA [nucleus]
   Genes: NUP160 and TPR and NDC1 and NUP133 and NUP37 and SEH1L and NUP50 and AAAS and NUP188 and RAE1 and NUP93 and NUP88 and NUP98 and NUP107 and NUP155 and GLE1 and NUP43 and NUP153 and NUP85 and NUP214 and NUP210 and NUP42 and NUP54 and NUP58 and RANBP2 and AHCTF1 and NUP205 and SEC13 and DDX19B and NUP35 and POM121 and NUP62

2140. MAR08789
   nicotinamide D-ribonucleotide [cytosol] → nicotinamide D-ribonucleotide [nucleus]
   MetaNetX MNXR101972 Closed in the default model.

2141. MAR08837
   phosphatidylinositol-4,5-bisphosphate [cytosol] ⇌ phosphatidylinositol-4,5-bisphosphate [nucleus]
   MetaNetX MNXR102332

2142. MAR08838
   1-phosphatidyl-1D-myo-inositol-4-phosphate [cytosol] ⇌ 1-phosphatidyl-1D-myo-inositol-4-phosphate [nucleus]
   MetaNetX MNXR102334

2143. MAR08839
   1D-myo-inositol-1,3,4,5,6-pentakisphosphate [cytosol] → 1D-myo-inositol-1,3,4,5,6-pentakisphosphate [nucleus]
   MetaNetX MNXR101557 Closed in the default model.

2144. MAR08840
   1D-myo-inositol-1,3,4,6-tetrakisphosphate [cytosol] → 1D-myo-inositol-1,3,4,6-tetrakisphosphate [nucleus]
   MetaNetX MNXR101559 Closed in the default model.

2145. MAR08841
   1D-myo-inositol-1,4-bisphosphate [cytosol] → 1D-myo-inositol-1,4-bisphosphate [nucleus]
   MetaNetX MNXR101569 Closed in the default model.

2146. MAR08842
   inositol-1-phosphate [cytosol] → inositol-1-phosphate [nucleus] Closed in the default model.

2147. MAR08843
   myo-inositol-hexakisphosphate [cytosol] → myo-inositol-hexakisphosphate [nucleus]
   MetaNetX MNXR101585 Closed in the default model.

2148. MAR08844
   1D-myo-inositol-bisdiphosphate-tetrakisphosphate [cytosol] → 1D-myo-inositol-bisdiphosphate-tetrakisphosphate [nucleus]
   MetaNetX MNXR101585 Closed in the default model.

2149. MAR08845
   triphosphate [cytosol] ⇌ triphosphate [nucleus]
   MetaNetX MNXR103133

2150. MAR08909
   IDP [cytosol] → IDP [nucleus]
   MetaNetX MNXR100809 Closed in the default model.

2151. MAR09673
   tetrahydrobiopterin [nucleus] ⇌ tetrahydrobiopterin [cytosol]

2152. Transport of 5,6,7,8-Tetrahydrobiopterin (MAR10489)
   tetrahydrobiopterin [cytosol] ⇌ tetrahydrobiopterin [extracellular]
   Evidence: PMID 24870542

2153. MAR09674
   1,2-diacylglycerol-LD-TAG pool [nucleus] → 1,2-diacylglycerol-LD-TAG pool [cytosol] Closed in the default model.

2154. Diacylglycerol Transport (MAR00142), EC 2.7.1.107
   1,2-diacylglycerol-LD-TAG pool [extracellular] ⇌ 1,2-diacylglycerol-LD-TAG pool [cytosol]
   MetaNetX MNXR97133

2155. MAR00769
   glucosylceramide pool [cytosol] → glucosylceramide pool [lysosome] Closed in the default model.

2156. MAR00791
   D-galactosyl-N-acylsphingosine [cytosol] ⇌ D-galactosyl-N-acylsphingosine [lysosome]
   MetaNetX MNXR100012

2157. MAR00796
   SM pool [cytosol] ⇌ SM pool [lysosome]
   MetaNetX MNXR104488

2158. MAR05249
   SM pool [lysosome] → SM pool [endoplasmic reticulum] Closed in the default model.

2159. MAR00798
   sphingosine [cytosol] ⇌ sphingosine [lysosome]
   MetaNetX MNXR104484

2160. MAR00802
   globotriaosylceramide [cytosol] ⇌ globotriaosylceramide [lysosome]
   MetaNetX MNXR100012

2161. MAR00831
   GM1 [cytosol] → GM1 [lysosome] Closed in the default model.

2162. MAR00913
   psychosine [cytosol] → psychosine [lysosome] Closed in the default model.

2163. MAR00929
   PAPS [cytosol] → PAPS [lysosome] Closed in the default model.

2164. MAR02087
   4-hydroxy-17beta-estradiol [cytosol] → 4-hydroxy-17beta-estradiol [lysosome] Closed in the default model.

2165. MAR02090
   17beta-estradiol-3,4-semiquinone [cytosol] → 17beta-estradiol-3,4-semiquinone [lysosome] Closed in the default model.

2166. MAR02101
   17beta-estradiol-2,3-semiquinone [cytosol] → 17beta-estradiol-2,3-semiquinone [lysosome] Closed in the default model.

2167. MAR03987
   chitobiose [extracellular] → chitobiose [lysosome]
   Evidence: PMID 17267599
   MetaNetX MNXR96669

2168. MAR04887
   H2O [cytosol] → H2O [lysosome]
   Evidence: PMID 3888072, 4684694
   MetaNetX MNXR98641

2169. MAR04907
   ADP [lysosome] + ATP [cytosol] → ADP [cytosol] + ATP [lysosome]
   Genes: NME1-NME2 or NME3 or NME4 or NME5 or NME7 or AK9 or NME6 or NME1 or NME2
   Evidence: PMID 1459, 18406340, 8132483, 14598172
   KEGG R00124

2170. MAR04962
   N-acetylglucosamine [lysosome] → N-acetylglucosamine [cytosol]
   Evidence: PMID 3988731, 6706970, 7050120
   MetaNetX MNXR95252

2171. MAR04960
   N-acetylglucosamine [cytosol] → N-acetylglucosamine [endoplasmic reticulum]
   Evidence: PMID 3988731, 6706970, 7050120
   MetaNetX MNXR95252 Closed in the default model.

2172. MAR05047
   Pi [lysosome] → Pi [cytosol]
   Genes: SLC25A19
   Evidence: PMID 8691743
   MetaNetX MNXR102871

2173. MAR05048
   arginine [lysosome] → arginine [cytosol]
   Genes: SLC36A1
   Evidence: PMID 17466261, 7718542, 10049700, 10072483, 10391915, 10574970, 11004451, 11311135, 11389679, 11557028, 11564694, 11742812, 11827462, 12117417, 12824232, 14574404, 14770310, 7690540, 9751058, 9759917, 12883891, 16288981, 1904693, 4424190, 6432599, 9868191, 15465786, 16082501

2174. MAR05049
   asparagine [lysosome] → asparagine [cytosol]
   Genes: SLC36A1
   Evidence: PMID 11452978

2175. MAR05050
   aspartate [lysosome] → aspartate [cytosol]
   Genes: SLC36A1

2176. MAR05051
   cysteine [lysosome] → cysteine [cytosol]
   Genes: SLC36A1
   Evidence: PMID 911815

2177. MAR05052
   glutamine [lysosome] → glutamine [cytosol]
   Genes: SLC36A1
   Evidence: PMID 11311135, 11742806, 15280038, 16785209, 9829974

2178. MAR05053
   glycine [lysosome] → glycine [cytosol]
   Genes: SLC36A1
   Evidence: PMID 16171773, 911815
   MetaNetX MNXR100368 Closed in the default model.

2179. MAR05054
   histidine [lysosome] → histidine [cytosol]
   Genes: SLC36A1
   Evidence: PMID 14770310, 11004451, 15465786, 16082501, 17466261, 7718542, 10049700, 10072483, 10391915, 10574970, 11311135, 11389679, 11557028, 11564694, 11742812, 11827462, 12117417, 12824232, 14574404, 7690540, 9751058, 9759917, 12883891, 16288981, 1904693, 4424190, 6432599, 9868191
   MetaNetX MNXR100649 Closed in the default model.

2180. MAR05055
   leucine [lysosome] → leucine [cytosol]
   Genes: SLC36A1
   Evidence: PMID 911815, 12930836, 16288981

2181. MAR05056
   lysine [lysosome] → lysine [cytosol]
   Genes: SLC36A1
   Evidence: PMID 17466261, 7718542, 10049700, 10072483, 10391915, 10574970, 11004451, 11311135, 11389679, 11557028, 11564694, 11742812, 11827462, 12117417, 12824232, 14574404, 14770310, 7690540, 9751058, 9759917, 12883891, 16288981, 1904693, 4424190, 6432599, 9868191, 15465786, 16082501

2182. MAR05057
   methionine [lysosome] → methionine [cytosol]
   Genes: SLC36A1
   Evidence: PMID 12930836, 16288981, 911815, 10049700, 10574970, 11389679, 11557028, 11564694, 12824232, 14574404

2183. MAR05058
   phenylalanine [lysosome] → phenylalanine [cytosol]
   Genes: SLC36A1
   Evidence: PMID 10049700, 10574970, 11389679, 11557028, 11564694, 12824232, 14574404

2184. MAR05059
   proline [lysosome] → proline [cytosol]
   Genes: SLC36A1
   Evidence: PMID 11004451, 911815
   MetaNetX MNXR103211 Closed in the default model.

2185. MAR05060
   serine [lysosome] → serine [cytosol]
   Genes: SLC36A1
   Evidence: PMID 11004451, 911815

2186. MAR05061
   tryptophan [lysosome] → tryptophan [cytosol]
   Genes: SLC36A1

2187. MAR05062
   tyrosine [lysosome] → tyrosine [cytosol]
   Genes: OCA2 or SLC36A1
   Evidence: PMID 12930836, 16288981, 911815, 10049700, 10574970, 11389679, 11557028, 11564694, 12824232, 14574404

2188. MAR05063
   valine [lysosome] → valine [cytosol]
   Genes: SLC36A1

2189. MAR05064
   alanine [lysosome] → alanine [cytosol]
   Genes: SLC36A1
   Evidence: PMID 4684694, 911815
   MetaNetX MNXR95704 Closed in the default model.

2190. MAR05065
   isoleucine [lysosome] → isoleucine [cytosol]
   Genes: SLC36A1
   Evidence: PMID 11004451, 11078698, 11311135, 11742806, 16785209, 911815

2191. MAR05066
   threonine [lysosome] → threonine [cytosol]
   Genes: SLC36A1
   Evidence: PMID 911815

2192. MAR05067
   glutamate [lysosome] → glutamate [cytosol]
   Genes: SLC36A1
   MetaNetX MNXR100301

2193. MAR05226
   GM2A [cytosol] → GM2A [lysosome] Closed in the default model.

2194. MAR05228
   apocytochrome-C [cytosol] → apocytochrome-C [lysosome] Closed in the default model.

2195. MAR05230
   LPL [cytosol] → LPL [lysosome] Closed in the default model.

2196. MAR07199
   [protein]-L-serine [cytosol] → [protein]-L-serine [lysosome] Closed in the default model.

2197. MAR07198
   [protein]-L-serine [lysosome] ⇌ [protein]-L-serine [endoplasmic reticulum]

2198. MAR07432
   [protein]-L-serine [Golgi apparatus] ⇌ [protein]-L-serine [lysosome]
   MetaNetX MNXR104656

2199. MAR07252
   D-xylose [lysosome] → D-xylose [cytosol]
   MetaNetX MNXR105270

2200. MAR08867
   D-xylose [cytosol] ⇌ D-xylose [extracellular]
   Genes: SLC2A3
   MetaNetX MNXR105270

2201. MAR07283
   [protein]-L-asparagine [cytosol] ⇌ [protein]-L-asparagine [lysosome]

2202. MAR07284
   [protein]-L-asparagine [lysosome] ⇌ [protein]-L-asparagine [endoplasmic reticulum]

2203. MAR07430
   mannose [lysosome] → mannose [cytosol]
   MetaNetX MNXR101402

2204. MAR04973
   mannose [cytosol] ⇌ mannose [extracellular]
   Genes: SLC2A3 or SLC2A1 or SLC2A2
   Evidence: PMID 12750891
   MetaNetX MNXR101402

2205. MAR04975
   mannose [extracellular] + Na+ [extracellular] → mannose [cytosol] + Na+ [cytosol]
   Genes: SLC5A9
   MetaNetX MNXR101404 Closed in the default model.

2206. MAR07470
   UDP-N-acetyl-D-galactosamine [cytosol] ⇌ UDP-N-acetyl-D-galactosamine [lysosome]
   MetaNetX MNXR105046

2207. MAR07711
   AMP [cytosol] → AMP [lysosome] Closed in the default model.

2208. MAR07720
   CMP [cytosol] → CMP [lysosome] Closed in the default model.

2209. MAR07724
   dTMP [cytosol] → dTMP [lysosome] Closed in the default model.

2210. MAR07730
   CoA [cytosol] ⇌ CoA [lysosome]
   MetaNetX MNXR96815

2211. MAR07732
   dephospho-CoA [cytosol] ⇌ dephospho-CoA [lysosome]
   MetaNetX MNXR97764

2212. MAR07762
   H2O2 [cytosol] → H2O2 [lysosome]
   MetaNetX MNXR98640 Closed in the default model.

2213. MAR07799
   ATP [cytosol] + 3 H+ [cytosol] + H2O [cytosol] → ADP [cytosol] + 4 H+ [lysosome] + Pi [cytosol]
   Genes: ATP6V0A1 or ATP6V1H or ATP6AP1 or ATP6V0A4 or TCIRG1 or ATP6V0B or ATP6V0D2 or ATP6V0D1 or ATP6V0A2 or ATP6V0C
   MetaNetX MNXR96136 Closed in the default model.

2214. MAR07907
   de-Fuc form of PA6 [extracellular] → de-Fuc form of PA6 [lysosome]
   MetaNetX MNXR104154

2215. MAR07927
   10-formyl-THF [cytosol] ⇌ 10-formyl-THF [lysosome]
   MetaNetX MNXR94672

2216. MAR08118
   pentaglutamyl-folate(DHF) [cytosol] → pentaglutamyl-folate(DHF) [lysosome]
   MetaNetX MNXR95068 Closed in the default model.

2217. MAR08131
   dihydrofolate [cytosol] ⇌ dihydrofolate [lysosome]
   MetaNetX MNXR97428

2218. MAR08196
   beta-GalNAc-globoside [cytosol] → beta-GalNAc-globoside [lysosome]
   MetaNetX MNXR95254 Closed in the default model.

2219. MAR08200
   alpha-GalNAc-globoside [cytosol] → alpha-GalNAc-globoside [lysosome]
   MetaNetX MNXR95231 Closed in the default model.

2220. MAR08203
   globoside [cytosol] ⇌ globoside [lysosome]
   MetaNetX MNXR100060

2221. MAR08208
   sulfatide galactocerebroside [cytosol] → sulfatide galactocerebroside [lysosome]
   MetaNetX MNXR104359 Closed in the default model.

2222. MAR08216
   digalactosylceramide [cytosol] → digalactosylceramide [lysosome]
   MetaNetX MNXR97497 Closed in the default model.

2223. MAR08370
   N-acetylgalactosamine [lysosome] → N-acetylgalactosamine [cytosol]
   MetaNetX MNXR95244

2224. MAR08193
   N-acetylgalactosamine [cytosol] → N-acetylgalactosamine [Golgi apparatus]
   MetaNetX MNXR95244 Closed in the default model.

2225. N-Acetylgalactosamine Export (MAR11322)
   N-acetylgalactosamine [cytosol] → N-acetylgalactosamine [extracellular]
   Evidence: PMID 25901891 Closed in the default model.

2226. MAR08588
   maltose [cytosol] → maltose [lysosome] Closed in the default model.

2227. MAR08590
   maltotriose [cytosol] → maltotriose [lysosome] Closed in the default model.

2228. MAR08753
   methanol [cytosol] → methanol [lysosome]
   Rhea 34874, 34871; MetaNetX MNXR101464 Closed in the default model.

2229. MAR08765
   galactose [lysosome] → galactose [cytosol]
   MetaNetX MNXR100035

2230. MAR04858
   galactose [cytosol] → galactose [extracellular]
   Genes: SLC2A3 or SLC2A1 or SLC2A8 or SLC2A2 or SLC2A10
   Evidence: PMID 11780753, 11882499, 12750891, 16669350, 1701966, 3399500
   MetaNetX MNXR100025 Closed in the default model.

2231. MAR08876
   galactose [extracellular] + Na+ [extracellular] → galactose [cytosol] + Na+ [cytosol]
   Genes: SLC5A9
   MetaNetX MNXR100017 Closed in the default model.

2232. MAR08877
   galactose [extracellular] + 2 Na+ [extracellular] → galactose [cytosol] + 2 Na+ [cytosol]
   Genes: SLC5A1
   MetaNetX MNXR100025 Closed in the default model.

2233. Transport of D-Galactose from Extracellular Space to Cytosol of Mucosal Cells in Small Intestine (MAR06894)
   ATP [cytosol] + galactose [extracellular] + H2O [cytosol] + 2 Na+ [extracellular] → ADP [cytosol] + galactose [cytosol] + H+ [cytosol] + 2 Na+ [cytosol] + Pi [cytosol]
   Genes: SLC5A1
   Evidence: PMID 20522896, 14642859
   MetaNetX MNXR100011 Closed in the default model.

2234. D-Galactose Transport via Proton Symport (MAR11410), EC 2.4.1.92
   galactose [extracellular] + 2 H+ [extracellular] → galactose [cytosol] + 2 H+ [cytosol]
   Genes: SLC5A1
   Evidence: PMID 11024018, 11034615, 12748858, 2490366, 8063771
   MetaNetX MNXR100027 Closed in the default model.

2235. MAR08858
   UDP [cytosol] ⇌ UDP [lysosome]
   MetaNetX MNXR105076

2236. MAR08875
   6-deoxy-L-galactose [lysosome] → 6-deoxy-L-galactose [cytosol]
   MetaNetX MNXR99706

2237. MAR08885
   glucose [lysosome] → glucose [cytosol]
   MetaNetX MNXR100188

2238. MAR05029
   glucose [cytosol] → glucose [extracellular]
   Genes: SLC2A3 or SLC2A9 or SLC2A1 or SLC2A11 or SLC2A8 or SLC5A2 or SLC2A5 or SLC2A12 or SLC2A6 or SLC2A2 or SLC2A14 or SLC2A4 or SLC2A7 or SLC2A10
   Evidence: PMID 11780753, 11780754, 11882499, 16314530, 16669350, 9770484
   MetaNetX MNXR100238 Closed in the default model.

2239. MAR05450
   glucose [extracellular] + Na+ [extracellular] → glucose [cytosol] + Na+ [cytosol]
   Genes: SLC5A9 or SLC5A2 or SLC5A12 or SLC5A10 or SLC5A11
   Evidence: PMID 12748858
   MetaNetX MNXR100240 Closed in the default model.

2240. MAR07675
   glucose [cytosol] ⇌ glucose [Golgi apparatus]
   Genes: SLC2A1
   MetaNetX MNXR100188

2241. MAR05027
   glucose [cytosol] ⇌ glucose [endoplasmic reticulum]
   Genes: SLC2A1
   Evidence: PMID 11780753, 11780754, 11882499, 16314530, 16669350, 9770484
   MetaNetX MNXR100188

2242. Glucose Transport via Membrane Vesicle (MAR01377), EC 3.2.1.31
   glucose [endoplasmic reticulum] → glucose [extracellular]
   Evidence: PMID 11882499
   MetaNetX MNXR100188 Closed in the default model.

2243. MAR08884
   glucose [extracellular] + 2 Na+ [extracellular] → glucose [cytosol] + 2 Na+ [cytosol]
   Genes: SLC5A1
   MetaNetX MNXR100241 Closed in the default model.

2244. Transport of D-Glucose  via Proton Symport (MAR01378), EC 3.2.1.50
   glucose [extracellular] + 2 H+ [extracellular] → glucose [cytosol] + 2 H+ [cytosol]
   Genes: SLC5A1
   Evidence: PMID 11024018, 11034615, 12748858, 2490366, 8063771
   MetaNetX MNXR100239 Closed in the default model.

2245. Transport of D-Glucose from Extracellular Space to Cytosol of Mucosal Cells in Small Intestine (MAR06895)
   ATP [cytosol] + glucose [extracellular] + H2O [cytosol] + 2 Na+ [extracellular] → ADP [cytosol] + glucose [cytosol] + H+ [cytosol] + 2 Na+ [cytosol] + Pi [cytosol]
   Genes: SLC5A1
   Evidence: PMID 20522896, 14642859
   MetaNetX MNXR100225 Closed in the default model.

2246. MAR08908
   H+ [cytosol] + L-iduronic acid [cytosol] ⇌ H+ [lysosome] + L-iduronic acid [lysosome]
   Genes: SLC17A5
   MetaNetX MNXR100806

2247. MAR09672
   fatty acid pool [lysosome] → fatty acid pool [cytosol]

2248. MAR08720
   fatty acid pool [cytosol] → fatty acid pool [extracellular]
   MetaNetX MNXR103996 Closed in the default model.

2249. fatty acid pool transport (Cytosol to Peroxisome) (MAR10039)
   fatty acid pool [cytosol] ⇌ fatty acid pool [peroxisome]

2250. MAR00612
   CDP-diacylglycerol-LD-PI pool [lysosome] → CDP-diacylglycerol-LD-PI pool [endoplasmic reticulum]

2251. MAR04961
   N-acetylglucosamine [lysosome] → N-acetylglucosamine [endoplasmic reticulum]
   Evidence: PMID 3988731, 6706970, 7050120 Closed in the default model.

2252. MAR05250
   PI pool [lysosome] → PI pool [endoplasmic reticulum] Closed in the default model.

2253. MAR05251
   PC-LD pool [lysosome] → PC-LD pool [endoplasmic reticulum]

2254. MAR00461
   PC-LD pool [cytosol] ⇌ PC-LD pool [endoplasmic reticulum]
   Genes: PCTP
   MetaNetX MNXR102409

2255. MAR05252
   PE-LD pool [lysosome] → PE-LD pool [endoplasmic reticulum]

2256. Transport of Lysophosphatidylethanolamine (MAR07178)
   2 PE-LD pool [cytosol] ⇌ 2 PE-LD pool [endoplasmic reticulum]
   Genes: FABP1
   Evidence: PMID 9555061, 18511927, 9054409, 9082452, 19019918

2257. MAR05253
   PS-LD pool [lysosome] → PS-LD pool [endoplasmic reticulum] Closed in the default model.

2258. MAR05255
   2-lysolecithin pool [lysosome] → 2-lysolecithin pool [endoplasmic reticulum]

2259. MAR00462
   2-lysolecithin pool [cytosol] ⇌ 2-lysolecithin pool [endoplasmic reticulum]

2260. MAR09738
   (10Z)-heptadecenoic acid [lysosome] → (10Z)-heptadecenoic acid [cytosol] Closed in the default model.

2261. MAR09739
   (11Z,14Z)-eicosadienoic acid [lysosome] → (11Z,14Z)-eicosadienoic acid [cytosol] Closed in the default model.

2262. MAR09740
   (11Z,14Z,17Z)-eicosatrienoic acid [lysosome] → (11Z,14Z,17Z)-eicosatrienoic acid [cytosol] Closed in the default model.

2263. MAR09741
   (13Z)-eicosenoic acid [lysosome] → (13Z)-eicosenoic acid [cytosol] Closed in the default model.

2264. MAR09742
   (13Z)-octadecenoic acid [lysosome] → (13Z)-octadecenoic acid [cytosol] Closed in the default model.

2265. MAR09743
   (13Z,16Z)-docosadienoic acid [lysosome] → (13Z,16Z)-docosadienoic acid [cytosol] Closed in the default model.

2266. MAR09744
   (4Z,7Z,10Z,13Z,16Z)-DPA [lysosome] → (4Z,7Z,10Z,13Z,16Z)-DPA [cytosol] Closed in the default model.

2267. MAR09745
   (6Z,9Z)-octadecadienoic acid [lysosome] → (6Z,9Z)-octadecadienoic acid [cytosol] Closed in the default model.

2268. MAR09746
   (6Z,9Z,12Z,15Z,18Z)-TPA [lysosome] → (6Z,9Z,12Z,15Z,18Z)-TPA [cytosol] Closed in the default model.

2269. MAR09747
   (6Z,9Z,12Z,15Z,18Z,21Z)-THA [lysosome] → (6Z,9Z,12Z,15Z,18Z,21Z)-THA [cytosol] Closed in the default model.

2270. MAR09748
   (7Z)-octadecenoic acid [lysosome] → (7Z)-octadecenoic acid [cytosol] Closed in the default model.

2271. MAR09749
   (7Z)-tetradecenoic acid [lysosome] → (7Z)-tetradecenoic acid [cytosol] Closed in the default model.

2272. MAR09750
   (9E)-tetradecenoic acid [lysosome] → (9E)-tetradecenoic acid [cytosol] Closed in the default model.

2273. MAR09751
   (9Z,12Z,15Z,18Z)-TTA [lysosome] → (9Z,12Z,15Z,18Z)-TTA [cytosol] Closed in the default model.

2274. MAR09752
   (9Z,12Z,15Z,18Z,21Z)-TPA [lysosome] → (9Z,12Z,15Z,18Z,21Z)-TPA [cytosol] Closed in the default model.

2275. MAR09753
   10,13,16,19-docosatetraenoic acid [lysosome] → 10,13,16,19-docosatetraenoic acid [cytosol] Closed in the default model.

2276. MAR09754
   10,13,16-docosatriynoic acid [lysosome] → 10,13,16-docosatriynoic acid [cytosol] Closed in the default model.